# Biosynthesis of secondary metabolites - Aminipila terrae (part 2 of 2)
KEGG pathway amic01110
Organism: Aminipila terrae (Prokaryotes > Bacteria > Clostridia > Aminipila)
The steps and any description are KEGG's general ones. This genome's genes are matched to them by orthology.

## Further reactions
* Anthraniloyl-CoA <=> 2-Methylquinolin-4-ol. Anthraniloyl-CoA + 2 Malonyl-CoA <=> 2-Methylquinolin-4-ol + 3 CO2 + 3 CoA (R12049, EC 2.3.1.-). Catalysed by acyl carrier protein: Ami3637_06415, acpP (Ami3637_09840).
* L-Methionine <=> S-Adenosyl-L-methionine. Orthophosphate + Diphosphate + S-Adenosyl-L-methionine <=> ATP + L-Methionine + H2O (R00177, EC 2.5.1.6). Catalysed by S-adenosylmethionine synthetase: Ami3637_09210.
* Acetyl-CoA + Oxaloacetate <=> Citrate. Citrate + CoA <=> Acetyl-CoA + H2O + Oxaloacetate (R00351, EC 2.3.3.1, 2.3.3.5). Catalysed by citrate synthase: Ami3637_10950.
* Citrate <=> cis-Aconitate. Citrate <=> cis-Aconitate + H2O (R01325, EC 4.2.1.3). Catalysed by aconitate hydratase: Ami3637_12635.
* cis-Aconitate <=> Isocitrate. Isocitrate <=> cis-Aconitate + H2O (R01900, EC 4.2.1.3). Catalysed by aconitate hydratase: Ami3637_12635.
* L-Aspartate 4-semialdehyde <=> L-Homoserine. L-Homoserine + NAD+ <=> L-Aspartate 4-semialdehyde + NADH + H+ (R01773, EC 1.1.1.3). Catalysed by homoserine dehydrogenase: Ami3637_01155, Ami3637_12670.
* L-Aspartate 4-semialdehyde <=> L-Homoserine. L-Homoserine + NADP+ <=> L-Aspartate 4-semialdehyde + NADPH + H+ (R01775, EC 1.1.1.3). Catalysed by homoserine dehydrogenase: Ami3637_01155, Ami3637_12670.
* Phenylpyruvate <=> L-Phenylalanine. L-Phenylalanine + 2-Oxoglutarate <=> Phenylpyruvate + L-Glutamate (R00694, EC 2.6.1.1, 2.6.1.9). Catalysed by aspartate aminotransferase: Ami3637_16315; histidinol-phosphate aminotransferase: Ami3637_06685, Ami3637_12600.
* L-Ornithine <=> D-Ornithine (R00672, EC 5.1.1.12). Catalysed by ornithine racemase: Ami3637_07930, Ami3637_09675.
* trans,trans-Farnesyl diphosphate <=> di-trans,poly-cis-Undecaprenyl diphosphate. trans,trans-Farnesyl diphosphate + 8 Isopentenyl diphosphate <=> di-trans,poly-cis-Undecaprenyl diphosphate + 8 Diphosphate (R06447, EC 2.5.1.31). Catalysed by undecaprenyl diphosphate synthase: Ami3637_01735, Ami3637_13320.
* Acyl-carrier protein + Malonyl-CoA <=> Malonyl-[acyl-carrier protein]. Malonyl-CoA + Acyl-carrier protein <=> CoA + Malonyl-[acyl-carrier protein] (R01626, EC 2.3.1.39). Catalysed by [acyl-carrier-protein] S-malonyltransferase: Ami3637_09275.
* Malonyl-CoA <=> Dodecanoyl-[acyl-carrier protein]. Malonyl-CoA + Acetyl-CoA <=> Dodecanoyl-[acyl-carrier protein] (R11671). Catalysed by 3-oxoacyl-[acyl-carrier protein] reductase: fabG (Ami3637_09280); [acyl-carrier-protein] S-malonyltransferase: Ami3637_09275.
* L-Aspartate <=> Oxaloacetate. L-Aspartate + 2-Oxoglutarate <=> Oxaloacetate + L-Glutamate (R00355, EC 2.6.1.1). Catalysed by aspartate aminotransferase: Ami3637_16315.
* Oxaloacetate <=> Phosphoenolpyruvate. ATP + Oxaloacetate <=> ADP + Phosphoenolpyruvate + CO2 (R00341, EC 4.1.1.49). Catalysed by phosphoenolpyruvate carboxykinase (ATP): Ami3637_08065.
* Pyruvate <=> Phosphoenolpyruvate. ATP + Pyruvate <=> ADP + Phosphoenolpyruvate (R00200, EC 2.7.1.40). Catalysed by pyruvate kinase: pyk (Ami3637_08375).
* Pyruvate <=> Acetyl-CoA. Pyruvate + CoA + NAD+ <=> Acetyl-CoA + CO2 + NADH + H+ (R00209, EC 1.2.1.104). Catalysed by dihydrolipoyl dehydrogenase: lpdA.
* Pyruvate <=> Acetyl-CoA. 2 Reduced ferredoxin + Acetyl-CoA + CO2 + 2 H+ <=> 2 Oxidized ferredoxin + Pyruvate + CoA (R01196, EC 1.2.7.1). Catalysed by pyruvate ferredoxin oxidoreductase alpha subunit: porA (Ami3637_14285); pyruvate ferredoxin oxidoreductase beta subunit: Ami3637_14290; pyruvate ferredoxin oxidoreductase delta subunit: Ami3637_14280; pyruvate ferredoxin oxidoreductase gamma subunit: Ami3637_14275; pyruvate-ferredoxin/flavodoxin oxidoreductase: nifJ (Ami3637_10920), nifJ (Ami3637_16910).
* L-Tyrosine <=> 3-(4-Hydroxyphenyl)pyruvate. L-Tyrosine + 2-Oxoglutarate <=> 3-(4-Hydroxyphenyl)pyruvate + L-Glutamate (R00734, EC 2.6.1.1, 2.6.1.9). Catalysed by aspartate aminotransferase: Ami3637_16315; histidinol-phosphate aminotransferase: Ami3637_06685, Ami3637_12600.
* Dimethylallyl diphosphate <=> tRNA containing 6-isopentenyladenosine. Dimethylallyl diphosphate + tRNA adenine <=> Diphosphate + tRNA containing 6-isopentenyladenosine (R01122, EC 2.5.1.75). Catalysed by tRNA dimethylallyltransferase: miaA (Ami3637_16300).
* 2-Oxoglutarate <=> Succinyl-CoA. 2-Oxoglutarate + CoA + NAD+ <=> Succinyl-CoA + CO2 + NADH + H+ (R08549, EC 1.2.1.105). Catalysed by dihydrolipoyl dehydrogenase: lpdA.
* L-Glutamate <=> 2-Oxoglutarate. 2 L-Glutamate + NADP+ <=> L-Glutamine + 2-Oxoglutarate + NADPH + H+ (R00114, EC 1.4.1.13). Catalysed by glutamate synthase (NADPH) small chain: gltA (Ami3637_05180).
* L-Glutamate <=> L-Glutamyl 5-phosphate. ATP + L-Glutamate <=> ADP + L-Glutamyl 5-phosphate (R00239, EC 2.7.2.11). Catalysed by glutamate 5-kinase: proB (Ami3637_03290).
* L-Glutamate <=> N-Acetyl-L-glutamate. Acetyl-CoA + L-Glutamate <=> CoA + N-Acetyl-L-glutamate (R00259, EC 2.3.1.1). Catalysed by amino-acid N-acetyltransferase: Ami3637_03155.
* Uroporphyrinogen I <=> Coproporphyrinogen I. Uroporphyrinogen I <=> Coproporphyrinogen I + 4 CO2 (R04972, EC 4.1.1.37). Catalysed by uroporphyrinogen decarboxylase: Ami3637_11515.
* 3-Phospho-D-glycerate <=> 3-Phosphonooxypyruvate. 3-Phospho-D-glycerate + NAD+ <=> 3-Phosphonooxypyruvate + NADH + H+ (R01513, EC 1.1.1.95). Catalysed by D-3-phosphoglycerate dehydrogenase / 2-oxoglutarate reductase: Ami3637_05890.
* L-Serine <=> Pyruvate. L-Serine <=> Pyruvate + Ammonia (R00220, EC 4.3.1.17, 4.3.1.19). Catalysed by L-serine dehydratase: sdaAB (Ami3637_08680); threonine dehydratase: Ami3637_06960.
* O-Phospho-L-serine <=> 3-Phosphonooxypyruvate. O-Phospho-L-serine + 2-Oxoglutarate <=> 3-Phosphonooxypyruvate + L-Glutamate (R04173, EC 2.6.1.52). Catalysed by phosphoserine aminotransferase: serC (Ami3637_05885).
* L-Cystathionine <=> L-Homocysteine. L-Cystathionine + H2O <=> L-Homocysteine + Ammonia + Pyruvate (R01286, EC 4.4.1.13). Catalysed by cysteine-S-conjugate beta-lyase: Ami3637_07940; cysteine-S-conjugate beta-lyase: Ami3637_03060, Ami3637_15510.
* 2-(2'-Methylthio)ethylmalic acid <=> 3-(2'-Methylthio)ethylmalic acid (R08620, EC 4.2.1.170). Catalysed by 3-isopropylmalate/(R)-2-methylmalate dehydratase large subunit: Ami3637_07015, Ami3637_07025.
* 2-Oxo-5-methylthiopentanoic acid <=> Homomethionine. 2-Oxo-5-methylthiopentanoic acid + L-Amino acid <=> Homomethionine + 2-Oxo acid (R08622, EC 2.6.1.-). Catalysed by branched-chain amino acid aminotransferase: Ami3637_12740.
* 2-Phospho-D-glycerate <=> Phosphoenolpyruvate. 2-Phospho-D-glycerate <=> Phosphoenolpyruvate + H2O (R00658, EC 4.2.1.11). Catalysed by enolase 1/2/3: Ami3637_12700.
* 2-Phospho-D-glycerate <=> 3-Phospho-D-glycerate (R01518, EC 5.4.2.12). Catalysed by 2,3-bisphosphoglycerate-independent phosphoglycerate mutase: Ami3637_05880.
* Ammonia <=> Carbamoyl phosphate. ATP + Ammonia + HCO3- <=> ADP + Carbamoyl phosphate + H2O (R00150, EC 2.7.2.2). Catalysed by carbamate kinase: arcC (Ami3637_01130), arcC (Ami3637_13590).
* Ammonia <=> L-Glutamine. L-Glutamine + H2O <=> L-Glutamate + Ammonia (R00256, EC 6.3.5.5). Catalysed by carbamoyl-phosphate synthase large subunit: carB; carbamoyl-phosphate synthase small subunit: carA.
* L-Proline <=> (S)-1-Pyrroline-5-carboxylate. L-Proline + NAD+ <=> (S)-1-Pyrroline-5-carboxylate + NADH + H+ (R01248, EC 1.5.1.2). Catalysed by pyrroline-5-carboxylate reductase: proC (Ami3637_03285).
* L-Proline <=> (S)-1-Pyrroline-5-carboxylate. L-Proline + NADP+ <=> (S)-1-Pyrroline-5-carboxylate + NADPH + H+ (R01251, EC 1.5.1.2). Catalysed by pyrroline-5-carboxylate reductase: proC.
* ATP + Glycerol <=> ADP + sn-Glycerol 3-phosphate (R00847, EC 2.7.1.30). Catalysed by glycerol kinase: glpK (Ami3637_01040).
* Phosphatidate <=> CDP-diacylglycerol. CTP + Phosphatidate <=> Diphosphate + CDP-diacylglycerol (R01799, EC 2.7.7.41). Catalysed by phosphatidate cytidylyltransferase: Ami3637_13325.
* Phosphatidate <=> 1-Acyl-sn-glycerol 3-phosphate. Phosphatidate + CoA <=> 1-Acyl-sn-glycerol 3-phosphate + Acyl-CoA (R02241, EC 2.3.1.51). Catalysed by 1-acyl-sn-glycerol-3-phosphate acyltransferase: Ami3637_05240, Ami3637_07375.
* 1,2-Diacyl-sn-glycerol <=> Phosphatidate. ATP + 1,2-Diacyl-sn-glycerol <=> ADP + Phosphatidate (R02240, EC 2.7.1.107). Catalysed by diacylglycerol kinase (ATP): Ami3637_03165.
* ADP <=> ATP. ATP + NDP <=> ADP + Nucleoside triphosphate (R00331, EC 2.7.4.6). Catalysed by nucleoside-diphosphate kinase: Ami3637_04080.
* L-Glutamate 5-semialdehyde <=> L-Glutamyl 5-phosphate. L-Glutamate 5-semialdehyde + Orthophosphate + NADP+ <=> L-Glutamyl 5-phosphate + NADPH + H+ (R03313, EC 1.2.1.41). Catalysed by glutamate-5-semialdehyde dehydrogenase: Ami3637_03345.
* S-Adenosylmethioninamine + Putrescine <=> Spermidine. S-Adenosylmethioninamine + Putrescine <=> 5'-Methylthioadenosine + Spermidine (R01920, EC 2.5.1.16). Catalysed by spermidine synthase: speE (Ami3637_07640).
* sn-Glycerol 3-phosphate <=> Glycerone phosphate. sn-Glycerol 3-phosphate + NAD+ <=> Glycerone phosphate + NADH + H+ (R00842, EC 1.1.1.94). Catalysed by glycerol-3-phosphate dehydrogenase (NAD(P)+): Ami3637_02980.
* sn-Glycerol 3-phosphate <=> Glycerone phosphate. sn-Glycerol 3-phosphate + NADP+ <=> Glycerone phosphate + NADPH + H+ (R00844, EC 1.1.1.94). Catalysed by glycerol-3-phosphate dehydrogenase (NAD(P)+): Ami3637_02980.
* sn-Glycerol 3-phosphate <=> 1-Acyl-sn-glycerol 3-phosphate. Acyl phosphate + sn-Glycerol 3-phosphate <=> 1-Acyl-sn-glycerol 3-phosphate + Orthophosphate (R12241, EC 2.3.1.275). Catalysed by acyl phosphate:glycerol-3-phosphate acyltransferase: plsY (Ami3637_02985).
* D-Ribulose 5-phosphate <=> D-Xylulose 5-phosphate (R01529, EC 5.1.3.1). Catalysed by ribulose-phosphate 3-epimerase: Ami3637_13055.
* D-Fructose 6-phosphate <=> D-Fructose 1,6-bisphosphate. ATP + D-Fructose 6-phosphate <=> ADP + D-Fructose 1,6-bisphosphate (R00756, EC 2.7.1.11). Catalysed by 6-phosphofructokinase 1: pfkA (Ami3637_12565).
* D-Fructose 1,6-bisphosphate <=> Glycerone phosphate + D-Glyceraldehyde 3-phosphate (R01068, EC 4.1.2.13). Catalysed by fructose-bisphosphate aldolase, class II: fba (Ami3637_10985).
* D-Glyceraldehyde 3-phosphate <=> Glycerone phosphate (R01015, EC 5.3.1.1). Catalysed by triosephosphate isomerase (TIM): Ami3637_12695.
* D-Glyceraldehyde 3-phosphate <=> 3-Phospho-D-glyceroyl phosphate. D-Glyceraldehyde 3-phosphate + Orthophosphate + NAD+ <=> 3-Phospho-D-glyceroyl phosphate + NADH + H+ (R01061, EC 1.2.1.12). Catalysed by glyceraldehyde 3-phosphate dehydrogenase (phosphorylating): gap (Ami3637_12685).
* D-Glyceraldehyde 3-phosphate + D-Fructose 6-phosphate <=> D-Erythrose 4-phosphate + D-Xylulose 5-phosphate. D-Fructose 6-phosphate + D-Glyceraldehyde 3-phosphate <=> D-Erythrose 4-phosphate + D-Xylulose 5-phosphate (R01067, EC 2.2.1.1). Catalysed by transketolase: Ami3637_01605, Ami3637_01610.
* D-Glyceraldehyde 3-phosphate + Sedoheptulose 7-phosphate <=> D-Xylulose 5-phosphate + D-Ribose 5-phosphate. Sedoheptulose 7-phosphate + D-Glyceraldehyde 3-phosphate <=> D-Ribose 5-phosphate + D-Xylulose 5-phosphate (R01641, EC 2.2.1.1). Catalysed by transketolase: Ami3637_01605, Ami3637_01610.
* D-Ribose 5-phosphate <=> 5-Phospho-alpha-D-ribose 1-diphosphate. ATP + D-Ribose 5-phosphate <=> AMP + 5-Phospho-alpha-D-ribose 1-diphosphate (R01049, EC 2.7.6.1). Catalysed by ribose-phosphate pyrophosphokinase: prs (Ami3637_02240).
* D-Ribose 5-phosphate <=> D-Ribulose 5-phosphate (R01056, EC 5.3.1.6). Catalysed by ribose 5-phosphate isomerase B: rpiB (Ami3637_06135).
* D-Fructose 6-phosphate <=> D-Fructose 1,6-bisphosphate. D-Fructose 1,6-bisphosphate + H2O <=> D-Fructose 6-phosphate + Orthophosphate (R00762, EC 3.1.3.11). Catalysed by fructose-1,6-bisphosphatase III: Ami3637_04705.
* 2-Oxoadipate <=> Glutaryl-CoA. 2-Oxoadipate + CoA + NAD+ <=> Glutaryl-CoA + CO2 + NADH + H+ (R01933, EC 1.2.1.-). Catalysed by dihydrolipoyl dehydrogenase: lpdA.
* S-Adenosyl-L-methionine <=> S-Adenosylmethioninamine. S-Adenosyl-L-methionine + H+ <=> S-Adenosylmethioninamine + CO2 (R00178, EC 4.1.1.50). Catalysed by S-adenosylmethionine decarboxylase: speD (Ami3637_14425).
* L-Arginine <=> L-Citrulline. L-Arginine + H2O <=> L-Citrulline + Ammonia (R00552, EC 3.5.3.6). Catalysed by arginine deiminase: arcA (Ami3637_01140), Ami3637_09000.
* L-Arginine <=> Agmatine. L-Arginine <=> Agmatine + CO2 (R00566, EC 4.1.1.19). Catalysed by arginine decarboxylase: Ami3637_07635, Ami3637_13155.
* Agmatine <=> Putrescine. Agmatine + H2O <=> Putrescine + Urea (R01157, EC 3.5.3.11). Catalysed by agmatinase: speB (Ami3637_02710), speB (Ami3637_07645).
* Agmatine <=> N-Carbamoylputrescine. Agmatine + H2O <=> N-Carbamoylputrescine + Ammonia (R01416, EC 3.5.3.12). Catalysed by agmatine deiminase: aguA (Ami3637_15500).
* Prephenate <=> 3-(4-Hydroxyphenyl)pyruvate. Prephenate + NAD+ <=> 3-(4-Hydroxyphenyl)pyruvate + CO2 + NADH + H+ (R01728, EC 1.3.1.12). Catalysed by prephenate dehydrogenase: Ami3637_07045.
* Isocitrate <=> 2-Oxoglutarate. Isocitrate + NAD+ <=> 2-Oxoglutarate + CO2 + NADH + H+ (R00709, EC 1.1.1.41). Catalysed by isocitrate dehydrogenase (NAD+): Ami3637_12630.
* (S)-Malate <=> Fumarate. (S)-Malate <=> Fumarate + H2O (R01082, EC 4.2.1.2). Catalysed by fumarate hydratase subunit alpha: Ami3637_04970.
* D-Glucose 1-phosphate <=> alpha-D-Glucose 6-phosphate (R00959, EC 5.4.2.2). Catalysed by phosphoglucomutase: Ami3637_06575.
* alpha-D-Glucose 6-phosphate <=> beta-D-Glucose 6-phosphate (R02739, EC 5.3.1.9). Catalysed by glucose-6-phosphate isomerase: Ami3637_06190.
* alpha-D-Glucose 6-phosphate <=> beta-D-Fructose 6-phosphate (R02740, EC 5.3.1.9). Catalysed by glucose-6-phosphate isomerase: Ami3637_06190.
* alpha-D-Glucose 6-phosphate <=> D-Fructose 6-phosphate (R13199, EC 5.3.1.9). Catalysed by glucose-6-phosphate isomerase: Ami3637_06190.
* D-Glucose 1-phosphate <=> D-Glucose 6-phosphate (R08639, EC 5.4.2.2). Catalysed by phosphoglucomutase: Ami3637_06575.
* D-Glucose 6-phosphate <=> D-Fructose 6-phosphate (R00771, EC 5.3.1.9). Catalysed by glucose-6-phosphate isomerase: Ami3637_06190.
* L-Homoserine <=> O-Succinyl-L-homoserine. Succinyl-CoA + L-Homoserine <=> CoA + O-Succinyl-L-homoserine (R01777, EC 2.3.1.46). Catalysed by homoserine O-succinyltransferase/O-acetyltransferase: metA (Ami3637_09220).
* Succinate <=> Fumarate. Quinone + Succinate <=> Hydroquinone + Fumarate (R02164, EC 1.3.5.1). Catalysed by succinate dehydrogenase flavoprotein subunit: Ami3637_10335, Ami3637_10340; succinate dehydrogenase iron-sulfur subunit: Ami3637_10345.
* L-Threonine <=> Glycine. L-Threonine <=> Glycine + Acetaldehyde (R00751, EC 4.1.2.48). Catalysed by threonine aldolase: Ami3637_11780.
* L-Threonine <=> 2-Oxobutanoate. L-Threonine <=> 2-Oxobutanoate + Ammonia (R00996, EC 4.3.1.19). Catalysed by threonine dehydratase: Ami3637_06960.
* Aminofructose 6-phosphate <=> Iminoerythrose 4-phosphate. Aminofructose 6-phosphate + D-Ribose 5-phosphate <=> Iminoerythrose 4-phosphate + Sedoheptulose 7-phosphate (R06590, EC 2.2.1.1). Catalysed by transketolase: Ami3637_01605, Ami3637_01610.
* AMP <=> ADP. ATP + AMP <=> 2 ADP (R00127, EC 2.7.4.3). Catalysed by adenylate kinase: Ami3637_05325.
* IMP <=> 1-(5'-Phosphoribosyl)-5-formamido-4-imidazolecarboxamide. IMP + H2O <=> 1-(5'-Phosphoribosyl)-5-formamido-4-imidazolecarboxamide (R01127, EC 3.5.4.10). Catalysed by phosphoribosylaminoimidazolecarboxamide formyltransferase / IMP cyclohydrolase: purH (Ami3637_08805).
* IMP <=> Xanthosine 5'-phosphate. IMP + NAD+ + H2O <=> Xanthosine 5'-phosphate + NADH + H+ (R01130, EC 1.1.1.205). Catalysed by IMP dehydrogenase: Ami3637_09910.
* Xanthosine 5'-phosphate <=> Xanthine. Xanthosine 5'-phosphate + Diphosphate <=> Xanthine + 5-Phospho-alpha-D-ribose 1-diphosphate (R02142, EC 2.4.2.22, 2.4.2.8). Catalysed by hypoxanthine phosphoribosyltransferase: hpt (Ami3637_05045); xanthine phosphoribosyltransferase: Ami3637_05500.
* Xanthosine 5'-phosphate <=> Xanthosine. Xanthosine 5'-phosphate + H2O <=> Xanthosine + Orthophosphate (R02719, EC 3.1.3.5). Catalysed by 5'/3'-nucleotidase: surE (Ami3637_08490).
* Xanthosine <=> Xanthine. Xanthosine + Orthophosphate <=> Xanthine + alpha-D-Ribose 1-phosphate (R02297, EC 2.4.2.1). Catalysed by purine-nucleoside phosphorylase: deoD (Ami3637_14395).
* L-Asparagine <=> L-Aspartate. ATP + L-Aspartate + Ammonia <=> AMP + Diphosphate + L-Asparagine (R00483, EC 6.3.1.1). Catalysed by aspartate--ammonia ligase: Ami3637_13175.
* L-Asparagine <=> L-Aspartate. L-Asparagine + H2O <=> L-Aspartate + Ammonia (R00485, EC 3.5.1.1). Catalysed by L-asparaginase: ansA (Ami3637_10585).
* N-Acetylornithine <=> L-Ornithine. N-Acetylornithine + H2O <=> Acetate + L-Ornithine (R00669, EC 3.5.1.16). Catalysed by acetylornithine deacetylase: Ami3637_07990.
* 5-Phosphoribosylamine <=> 5-Phospho-alpha-D-ribose 1-diphosphate. 5-Phosphoribosylamine + Diphosphate + L-Glutamate <=> L-Glutamine + 5-Phospho-alpha-D-ribose 1-diphosphate + H2O (R01072, EC 2.4.2.14). Catalysed by amidophosphoribosyltransferase: Ami3637_08790.
* L-Leucine <=> 4-Methyl-2-oxopentanoate. L-Leucine + 2-Oxoglutarate <=> 4-Methyl-2-oxopentanoate + L-Glutamate (R01090, EC 2.6.1.42). Catalysed by branched-chain amino acid aminotransferase: Ami3637_12740.
* Butanoyl-CoA <=> Crotonoyl-CoA. Butanoyl-CoA + FAD <=> FADH2 + Crotonoyl-CoA (R01175, EC 1.3.8.1). Catalysed by butyryl-CoA dehydrogenase: Ami3637_13955.
* (S)-3-Hydroxybutanoyl-CoA <=> Crotonoyl-CoA. (S)-3-Hydroxybutanoyl-CoA <=> Crotonoyl-CoA + H2O (R03026, EC 4.2.1.150). Catalysed by short-chain-enoyl-CoA hydratase: Ami3637_14120.
* (S)-2-Methylbutanoyl-CoA <=> 2-Methylbut-2-enoyl-CoA. (S)-2-Methylbutanoyl-CoA + Acceptor <=> 2-Methylbut-2-enoyl-CoA + Reduced acceptor (R03172, EC 1.3.8.1). Catalysed by butyryl-CoA dehydrogenase: Ami3637_13955.
* 5'-Phosphoribosylglycinamide <=> 5'-Phosphoribosyl-N-formylglycinamide. 10-Formyltetrahydrofolate + 5'-Phosphoribosylglycinamide <=> Tetrahydrofolate + 5'-Phosphoribosyl-N-formylglycinamide (R04325, EC 2.1.2.2). Catalysed by phosphoribosylglycinamide formyltransferase 1: Ami3637_08800.
* 2-(Formamido)-N1-(5'-phosphoribosyl)acetamidine <=> Aminoimidazole ribotide. ATP + 2-(Formamido)-N1-(5'-phosphoribosyl)acetamidine <=> ADP + Orthophosphate + Aminoimidazole ribotide (R04208, EC 6.3.3.1). Catalysed by phosphoribosylformylglycinamidine cyclo-ligase: Ami3637_08795.
* 5-Carboxyamino-1-(5-phospho-D-ribosyl)imidazole <=> 1-(5-Phospho-D-ribosyl)-5-amino-4-imidazolecarboxylate (R07405, EC 5.4.99.18). Catalysed by 5-(carboxyamino)imidazole ribonucleotide mutase: purE (Ami3637_08780).
* 1-(5-Phospho-D-ribosyl)-5-amino-4-imidazolecarboxylate <=> 1-(5'-Phosphoribosyl)-5-amino-4-(N-succinocarboxamide)-imidazole. ATP + 1-(5-Phospho-D-ribosyl)-5-amino-4-imidazolecarboxylate + L-Aspartate <=> ADP + Orthophosphate + 1-(5'-Phosphoribosyl)-5-amino-4-(N-succinocarboxamide)-imidazole (R04591, EC 6.3.2.6). Catalysed by phosphoribosylaminoimidazole-succinocarboxamide synthase: Ami3637_08785.
* 1-(5'-Phosphoribosyl)-5-amino-4-(N-succinocarboxamide)-imidazole <=> 1-(5'-Phosphoribosyl)-5-amino-4-imidazolecarboxamide. 1-(5'-Phosphoribosyl)-5-amino-4-(N-succinocarboxamide)-imidazole <=> Fumarate + 1-(5'-Phosphoribosyl)-5-amino-4-imidazolecarboxamide (R04559, EC 4.3.2.2). Catalysed by adenylosuccinate lyase: Ami3637_06795.
* 1-(5'-Phosphoribosyl)-5-amino-4-imidazolecarboxamide <=> 1-(5'-Phosphoribosyl)-5-formamido-4-imidazolecarboxamide. 10-Formyltetrahydrofolate + 1-(5'-Phosphoribosyl)-5-amino-4-imidazolecarboxamide <=> Tetrahydrofolate + 1-(5'-Phosphoribosyl)-5-formamido-4-imidazolecarboxamide (R04560, EC 2.1.2.3). Catalysed by phosphoribosylaminoimidazolecarboxamide formyltransferase / IMP cyclohydrolase: purH.
* Enzyme N6-(dihydrolipoyl)lysine + NAD+ <=> Enzyme N6-(lipoyl)lysine + NADH + H+ (R07618, EC 1.8.1.4). Catalysed by dihydrolipoyl dehydrogenase: lpdA.

## Other genes on the map
* Ami3637_00555: pyruvate, phosphate dikinase [K01006; EC 2.7.9.1]
* Ami3637_16935: hypothetical protein [K28013; EC 4.3.1.12]

## Modules complete in this genome
* Cysteine biosynthesis, serine => cysteine (M00021)
* C10-C20 isoprenoid biosynthesis, bacteria (M00364)
* Histidine biosynthesis, PRPP => histidine (M00026)
